Pentose and glucuronate interconversions in Escherichia coli 99 0814
Subsystem of AGORA2 Escherichia coli 99 0814, a genome-scale metabolic model of Escherichia coli 99 0814, version 2.01. It holds 27 reactions and 44 genes.

- D-ribulose 5-phosphate(2-) <-> D-Arabinose 5-phosphate in the cytosol. arabinose-5-phosphate isomerase (EC 5.3.1.13), encoded by BC51_RS05920 or BC51_RS07635.
- L-arabinitol + Nicotinamide adenine dinucleotide <-> L-arabinose + proton + Nicotinamide adenine dinucleotide - reduced in the cytosol. L-Arabitol:NAD+ 1-oxidoreductase, encoded by WP_001186359.1.
- L-arabinitol + Nicotinamide adenine dinucleotide phosphate <-> L-arabinose + proton + Nicotinamide adenine dinucleotide phosphate - reduced in the cytosol. L-arabinitol:NADP oxidoreductase (EC 1.1.1.21), encoded by WP_001186359.1.
- L-arabinose <-> L-Ribulose in the cytosol. L-arabinose isomerase (EC 5.3.1.4), encoded by (BC51_RS22850 or WP_000151715.1) or (BC51_RS11605 or WP_001170658.1 or BC51_RS23460 or BC51_RS13995).
- D-Altronate -> 2-Dehydro-3-deoxy-D-gluconate + Water in the cytosol. altronate hydrolase (EC 4.2.1.7), encoded by WP_001199352.1 or BC51_RS06440.
- 2-Dehydro-3-deoxy-D-gluconate + ATP -> 2-Dehydro-3-deoxy-D-gluconate 6-phosphate + ADP + proton in the cytosol. 2-dehydro-3-deoxygluconokinase (EC 2.7.1.178, 2.7.1.45), encoded by BC51_RS23655.
- 2-Dehydro-3-deoxy-D-gluconate + Nicotinamide adenine dinucleotide <-> 2,5-Diketo-3-deoxy-D-gluconate + proton + Nicotinamide adenine dinucleotide - reduced in the cytosol. 2-deoxy-D-gluconate 3-dehydrogenase, encoded by BC51_RS07640 or WP_000603526.1.
- 2-Deoxy-D-gluconate + Nicotinamide adenine dinucleotide <-> 3-Dehydro-2-deoxy-D-gluconate + proton + Nicotinamide adenine dinucleotide - reduced in the cytosol. 2-deoxy-D-gluconate 3-dehydrogenase, encoded by BC51_RS07640 or WP_000603526.1.
- D-ribose <-> D-ribulose in the cytosol. D ribose aldose ketose isomerase, encoded by BC51_RS15430.
- L-Galactono-1,4-lactone + O2 <-> L-ascorbate + Hydrogen peroxide + proton in the cytosol. L-Galactono-1,4-lactone:oxygen 3-oxidoreductase, encoded by WP_000853959.1.
- gamma-D-Galactonolactone + Water <-> D-Galactonate + proton in the cytosol. D-Galactono-1,4-lactone hydroxyacylhydrolase, encoded by WP_000635546.1.
- ATP + D-Galacturonate <-> ADP + D-Galacturonate 1-phosphate in the cytosol. ATP:D-galacturonate 1-phosphotransferase, encoded by WP_001295424.1.
- D-glucuronate <-> D-Fructuronate in the cytosol. glucuronate isomerase (D-glucuronate) (EC 5.3.1.12), encoded by BC51_RS06435 or WP_000187445.1.
- D-Mannonate + Nicotinamide adenine dinucleotide <-> D-Fructuronate + proton + Nicotinamide adenine dinucleotide - reduced in the cytosol. Mannonate oxidoreductase (EC 1.1.1.57), encoded by (BC51_RS00530 or BC51_RS14285) or WP_000208194.1.
- D-Galacturonate <-> D-Tagaturonate in the cytosol. glucuronate isomerase (D-galacturonate) (EC 5.3.1.12), encoded by BC51_RS06435 or WP_000187445.1.
- D-Altronate + Nicotinamide adenine dinucleotide <-> proton + Nicotinamide adenine dinucleotide - reduced + D-Tagaturonate in the cytosol. tagaturonate reductase (EC 1.1.1.58), encoded by BC51_RS14400 or WP_000854633.1.
- 3-keto-L-gulonate-6-phosphate + proton -> Carbon dioxide + L-Xylulose 5-phosphate in the cytosol. 3-keto-L-gulonate 6-phosphate decarboxylase (EC 4.1.1.85), encoded by BC51_RS01000.
- L-Ribulose 5-phosphate <-> L-Xylulose 5-phosphate in the cytosol. L-ribulose-5-phosphate 3-epimerase (EC 5.1.3.22, 5.-.-.-), encoded by 1005434.3.4097_38.peg.
- proton + (R)-lactaldehyde + Nicotinamide adenine dinucleotide - reduced <-> (R)-propane-1,2-diol + Nicotinamide adenine dinucleotide in the cytosol. lacaldehyde reductase (R-propane-1,2-diol forming) (EC 1.1.1.77), encoded by BC51_RS07855 or WP_000013588.1.
- proton + (R)-lactaldehyde + Nicotinamide adenine dinucleotide phosphate - reduced <-> (R)-propane-1,2-diol + Nicotinamide adenine dinucleotide phosphate in the cytosol. Lacaldehyde reductase (R-propane-1,2-diol forming), NADPH (EC 1.1.1.21), encoded by WP_001186359.1.
- D-Mannonate -> 2-Dehydro-3-deoxy-D-gluconate + Water in the cytosol. D-mannonate hydrolyase (EC 4.2.1.8), encoded by WP_000438581.1 or BC51_RS00535.
- ATP + D-ribulose 5-phosphate(2-) <-> ADP + proton + D-Ribulose 1,5-bisphosphate in the cytosol. ATP:D-ribulose-5-phosphate 1-phosphotransferase (EC 2.7.1.19), encoded by WP_001274677.1 or BC51_RS00180.
- L-Ribulose 5-phosphate <-> D-xylulose 5-phosphate(2-) in the cytosol. L-ribulose-phosphate 4-epimerase (EC 5.1.3.4), encoded by (WP_000888654.1 or BC51_RS22855) or WP_001453082.1.
- ATP + L-xylulose <-> ADP + proton + L-Xylulose 1-phosphate in the cytosol. Rhamnulokinase (EC 2.7.1.5), encoded by WP_000144081.1 or BC51_RS02570.
- UDPglucose <-> Water + UDP-4-dehydro-6-deoxy-D-glucose in the cytosol. UDP-glucose 4,6-hydro-lyase (UDP-4-dehydro-6-deoxy-D-glucose-forming), encoded by WP_000438581.1 or BC51_RS00535.
- Water + 2 Nicotinamide adenine dinucleotide + UDPglucose <-> 3 proton + 2 Nicotinamide adenine dinucleotide - reduced + UDP-D-glucuronate in the cytosol. UDPglucoseNAD+ oxidoreductase (EC 1.1.1.22), encoded by WP_000704871.1 or BC51_RS11670.
- aldehydo-D-xylose <-> D-xylulose in the cytosol. xylose isomerase (EC 5.3.1.5), encoded by (BC51_RS04405 or WP_001149589.1) or (WP_000789986.1 or BC51_RS01910).